Mycolic acid biosynthesis - Burkholderia thailandensis 2003015869
KEGG pathway btha00074
Organism: Burkholderia thailandensis 2003015869 (Prokaryotes > Bacteria > Betaproteobacteria > Burkholderia)
Genes are placed on KEGG's reference pathway by orthology. The organism may not use every step.
Class: Metabolism > Lipid metabolism

Mycolic acids are alpha-alkyl, beta-hydroxy long-chain fatty acids, which are essential components of the cell walls of mycobacteria and related bacteria such as Nocardia and Rhodococcus. The structures of mycolic acids are composed of a meromycolic chain and an alpha-branch. Functional groups and carbon chain lengths vary depending on the genus, species and strain levels of bacteria. Corynebacteria also synthesize mycolic acids, called corynomycolic acids, which are shorter and less modified than mycobacterial mycolic acids. In mycobacteria, the biosynthetic pathway starts with de novo synthesis and elongation of fatty acids by FAS I and FAS II, respectively. FAS II products undergo further elongation, desaturation and modification to produce meromycolic acids, while carboxylation of very-long-chain acyl-CoA further elongated by FAS I yields carboxyacyl-CoA (alpha-branch). Mycolic beta-ketoester formed by condensation of the activated meromycolic chain and the carboxylated acyl chain, upon reduction, leads to the mature mycolate, TMM (trehalose monomycolate). Mycolyltransferase (Ag85) then catalyzes the transfer of a mycolate from TMM to the cell wall arabinogalactan and to other TMMs to form mAGP and TDM (trehalose dimycolate), respectively.

## Reactions
Malonyl-CoA + Acyl-carrier protein => Malonyl-[acyl-carrier protein]. Malonyl-CoA + Acyl-carrier protein <=> CoA + Malonyl-[acyl-carrier protein] (R01626, EC 2.3.1.39). Catalysed by [acyl-carrier-protein] S-malonyltransferase: DR62_134, DR62_2447.
Apo-[acyl-carrier protein] => Acyl-carrier protein. CoA + Apo-[acyl-carrier protein] <=> Adenosine 3',5'-bisphosphate + Acyl-carrier protein (R01625, EC 2.7.8.7). Catalysed by holo-[acyl-carrier protein] synthase: DR62_118.

## Other genes on the map
DR62_132: acyl carrier protein [K02078]
DR62_3385: BapB protein [K02078]
